Lipids in an organism or community that the file does not name
Subsystem of 1252_or_mb1_mdr_rdr_dp_mb2_lib_bz_fix (JorgeAEP/JorgeEspejel_MasterThesis), a genome-scale metabolic model of an organism or community that the file does not name. It holds 10 reactions and 6 genes.
The model file names no subsystems; reactions are grouped by the subsystem or pathway that their identifiers have in BiGG, VMH, KEGG or MetaCyc, so a group may be only a fragment of its pathway.

1. Acetyl CoA C acyltransferase  decanoyl CoA, EC 2.3.1.16
   Acetyl-CoA + Decanoyl CoA <=> 3-Oxododecanoyl-CoA + CoA  (cytosol)

2. Acetyl CoA C acyltransferase  dodecanoyl CoA
   Acetyl-CoA + Dodecanoyl CoA n C120CoA <=> 3-Oxotetradecanoyl-CoA + CoA  (cytosol)

3. Acyl CoA dehydrogenase  2 methylbutnoyl CoA, EC 1.3.99.2
   2 2-Methylbutanoyl-CoA + O2 => 2 Trans-2-Methylbut-2-enoyl-CoA + 2 H2O  (cytosol)
   Genes: JKJOLH_00435

4. Acyl CoA dehydrogenase  decanoyl CoA, EC 1.3.99.3
   Decanoyl CoA + NAD+ <=> Trans-Dec-2-enoyl-CoA + H+ + NADH  (cytosol)
   Genes: JKJOLH_00435 or JKJOLH_03389

5. Acyl CoA dehydrogenase  dodecanoyl CoA
   Dodecanoyl CoA n C120CoA + NAD+ <=> H+ + NADH + Trans Dodec 2 enoyl CoA  (cytosol)
   Genes: JKJOLH_00435 or JKJOLH_03389

6. 3 hydroxyacyl CoA dehydratase  3 hydroxydodecanoyl CoA, EC 4.2.1.17, 4.2.1.74
   (S)-3-Hydroxydodecanoyl-CoA <=> H2O + Trans Dodec 2 enoyl CoA  (cytosol)
   Genes: JKJOLH_02219

7. Acyl-CoA dehydrogenase (hexadecanoyl-CoA)
   NAD+ + Palmitoyl-CoA (n-C16:0CoA) <=> H+ + Trans-Hexadec-2-enoyl-CoA + NADH  (cytosol)
   Genes: JKJOLH_00435 or JKJOLH_03389

8. 3 hydroxyacyl CoA dehydrogenase  acetoacetyl CoA, EC 1.1.1.35
   Acetoacetyl-CoA + H+ + NADH <=> S 3 Hydroxybutyryl CoA + NAD+  (cytosol)
   Genes: JKJOLH_01712

9. 3 hydroxyacyl CoA dehydratase  3 hydroxybutanoyl CoA, EC 4.2.1.150, 4.2.1.17, 4.2.1.55
   S 3 Hydroxybutyryl CoA <=> Crotonoyl-CoA + H2O  (cytosol)
   Genes: JKJOLH_02219

10. B-ketoacyl synthetase (n-C14:0), EC 2.3.1.41
   Acetyl-CoA + 17 H+ + 6 Malonyl CoA + 12 NADPH => 6 CO2 + 7 CoA + 5 H2O + 12 NADP+ + Tetradecanoate (n-C14:0)  (cytosol)
   Genes: JKJOLH_02626 and JKJOLH_02963

Genes: JKJOLH_00435, JKJOLH_03389, JKJOLH_02219, JKJOLH_01712, JKJOLH_02626, JKJOLH_02963